Biosynthesis of amino acids - Temnothorax longispinosus
KEGG pathway tln01230
Organism: Temnothorax longispinosus (Eukaryotes > Animals > Insects > Hymenoptera)
The steps and any description are KEGG's general ones. This genome's genes are matched to them by orthology.
Only part of this genome's gene assignments is listed here.
Class: Pathway map

Glycolysis, core module involving three-carbon compounds (module M00002, complete in this genome)
Step 1: Glycerone phosphate <=> D-Glyceraldehyde 3-phosphate. D-Glyceraldehyde 3-phosphate <=> Glycerone phosphate (R01015, EC 5.3.1.1). Catalysed by triosephosphate isomerase (TIM): Tpi (139811999).
Step 2: D-Glyceraldehyde 3-phosphate <=> 3-Phospho-D-glyceroyl phosphate. D-Glyceraldehyde 3-phosphate + Orthophosphate + NAD+ <=> 3-Phospho-D-glyceroyl phosphate + NADH + H+ (R01061, EC 1.2.1.12). Catalysed by glyceraldehyde 3-phosphate dehydrogenase (phosphorylating): 139812511, 139825235.
Step 3: 3-Phospho-D-glyceroyl phosphate <=> 3-Phospho-D-glycerate. ATP + 3-Phospho-D-glycerate <=> ADP + 3-Phospho-D-glyceroyl phosphate (R01512, EC 2.7.2.3). Catalysed by phosphoglycerate kinase: Pgk (139812213).
Step 4: 3-Phospho-D-glycerate <=> 2-Phospho-D-glycerate. 2-Phospho-D-glycerate <=> 3-Phospho-D-glycerate (R01518, EC 5.4.2.11). Catalysed by 2,3-bisphosphoglycerate-dependent phosphoglycerate mutase: Pglym78 (139809058).
Step 5: 2-Phospho-D-glycerate <=> Phosphoenolpyruvate. 2-Phospho-D-glycerate <=> Phosphoenolpyruvate + H2O (R00658, EC 4.2.1.11). Catalysed by enolase 1/2/3: Eno (139816668), 139820511.
Step 6: Phosphoenolpyruvate => Pyruvate. ATP + Pyruvate <=> ADP + Phosphoenolpyruvate (R00200, EC 2.7.1.40). Catalysed by pyruvate kinase: 139824208.

Pentose phosphate pathway, non-oxidative phase, fructose-6P => ribose-5P (module M00007, complete in this genome)
Step 1: D-Fructose 6-phosphate + D-Glyceraldehyde 3-phosphate <=> D-Erythrose 4-phosphate + D-Xylulose 5-phosphate (R01067, EC 2.2.1.1). Catalysed by transketolase: 139817926.
Step 2: D-Erythrose 4-phosphate + D-Fructose 6-phosphate <=> Sedoheptulose 7-phosphate + D-Glyceraldehyde 3-phosphate. Sedoheptulose 7-phosphate + D-Glyceraldehyde 3-phosphate <=> D-Erythrose 4-phosphate + D-Fructose 6-phosphate (R08575, EC 2.2.1.2). Catalysed by transaldolase: Taldo (139819628).
Step 3: Sedoheptulose 7-phosphate + D-Glyceraldehyde 3-phosphate <=> D-Ribose 5-phosphate + D-Xylulose 5-phosphate (R01641, EC 2.2.1.1). Catalysed by transketolase: 139817926.
Step 4: D-Xylulose 5-phosphate <=> D-Ribulose 5-phosphate. D-Ribulose 5-phosphate <=> D-Xylulose 5-phosphate (R01529, EC 5.1.3.1). Catalysed by ribulose-phosphate 3-epimerase: Rpe (139808461).
Step 5: D-Ribulose 5-phosphate <=> D-Ribose 5-phosphate. D-Ribose 5-phosphate <=> D-Ribulose 5-phosphate (R01056, EC 5.3.1.6). Catalysed by ribose 5-phosphate isomerase A: Rpi (139813207).

Serine biosynthesis, glycerate-3P => serine (module M00020, complete in this genome)
Step 1: 3-Phospho-D-glycerate <=> 3-Phosphonooxypyruvate. 3-Phospho-D-glycerate + NAD+ <=> 3-Phosphonooxypyruvate + NADH + H+ (R01513, EC 1.1.1.95). Catalysed by D-3-phosphoglycerate dehydrogenase / 2-oxoglutarate reductase: 139816894.
Step 2: 3-Phosphonooxypyruvate <=> O-Phospho-L-serine. O-Phospho-L-serine + 2-Oxoglutarate <=> 3-Phosphonooxypyruvate + L-Glutamate (R04173, EC 2.6.1.52). Catalysed by phosphoserine aminotransferase: 139810822.
Step 3: O-Phospho-L-serine => L-Serine. O-Phospho-L-serine + H2O <=> L-Serine + Orthophosphate (R00582, EC 3.1.3.3). Catalysed by phosphoserine phosphatase: Aay (139821515).

Citrate cycle, first carbon oxidation, oxaloacetate => 2-oxoglutarate (module M00010, complete in this genome)
Step 1: Oxaloacetate + Acetyl-CoA => Citrate. Citrate + CoA <=> Acetyl-CoA + H2O + Oxaloacetate (R00351, EC 2.3.3.1). Catalysed by citrate synthase: 139814858, Kdn (139816763).
Step 2: Citrate => Isocitrate. Reaction R01325 then R01900 or R01324.
Step 3: Isocitrate => 2-Oxoglutarate. Isocitrate + NADP+ <=> Oxalosuccinate + NADPH + H+ (R01899, EC 1.1.1.42). Catalysed by isocitrate dehydrogenase: Idh (139825302). Then: Oxalosuccinate <=> 2-Oxoglutarate + CO2 (R00268, EC 1.1.1.42). Catalysed by isocitrate dehydrogenase: Idh. Alternatively: Isocitrate + NADP+ <=> 2-Oxoglutarate + CO2 + NADPH + H+ (R00267, EC 1.1.1.42). Catalysed by isocitrate dehydrogenase: Idh. Alternatively: Isocitrate + NAD+ <=> 2-Oxoglutarate + CO2 + NADH + H+ (R00709, EC 1.1.1.41). Catalysed by isocitrate dehydrogenase (NAD+): Idh3g (139815252), Idh3a (139818647), Idh3b (139821984).

Proline biosynthesis, glutamate => proline (module M00015, complete in this genome)
Step 1: L-Glutamate => L-Glutamyl 5-phosphate. ATP + L-Glutamate <=> ADP + L-Glutamyl 5-phosphate (R00239, EC 2.7.2.11). Catalysed by delta-1-pyrroline-5-carboxylate synthetase: P5cs (139825409).
Step 2: L-Glutamyl 5-phosphate => L-Glutamate 5-semialdehyde. L-Glutamate 5-semialdehyde + Orthophosphate + NADP+ <=> L-Glutamyl 5-phosphate + NADPH + H+ (R03313, EC 1.2.1.41). Catalysed by delta-1-pyrroline-5-carboxylate synthetase: P5cs.
Step 3: L-Glutamate 5-semialdehyde => (S)-1-Pyrroline-5-carboxylate. L-Glutamate 5-semialdehyde <=> (S)-1-Pyrroline-5-carboxylate + H2O (R03314). Non-enzymatic.
Step 4: (S)-1-Pyrroline-5-carboxylate => L-Proline. L-Proline + NADP+ <=> (S)-1-Pyrroline-5-carboxylate + NADPH + H+ (R01251, EC 1.5.1.2). Catalysed by pyrroline-5-carboxylate reductase: 139818817, P5cr (139824672).

Cysteine biosynthesis, homocysteine + serine => cysteine (module M00338, complete in this genome)
Step 1: L-Serine + L-Homocysteine => L-Cystathionine. L-Serine + L-Homocysteine <=> L-Cystathionine + H2O (R01290, EC 4.2.1.22). Catalysed by cystathionine beta-synthase: Cbs (139819584).
Step 2: L-Cystathionine => L-Cysteine. L-Cystathionine + H2O <=> L-Cysteine + Ammonia + 2-Oxobutanoate (R01001, EC 4.4.1.1). Catalysed by cystathionine gamma-lyase: Cth (139811030).

Urea cycle (module M00029, partly present)
Step 1: Ammonia => Carbamoyl phosphate. Reaction R00149.
Step 2: Carbamoyl phosphate + L-Ornithine => L-Citrulline. Reaction R01398.
Step 3: L-Citrulline + L-Aspartate => N-(L-Arginino)succinate. ATP + L-Citrulline + L-Aspartate <=> AMP + Diphosphate + N-(L-Arginino)succinate (R01954, EC 6.3.4.5). Catalysed by argininosuccinate synthase: Ass (139809494).
Step 4: N-(L-Arginino)succinate => L-Arginine + Fumarate. N-(L-Arginino)succinate <=> Fumarate + L-Arginine (R01086, EC 4.3.2.1). Catalysed by argininosuccinate lyase: Argl (139822620).
Step 5: L-Arginine => L-Ornithine + Urea. L-Arginine + H2O <=> L-Ornithine + Urea (R00551, EC 3.5.3.1). Catalysed by arginase: Arg (139808449).

Further reactions
- 3-Methyl-2-oxobutanoic acid <=> L-Valine. L-Valine + 2-Oxoglutarate <=> 3-Methyl-2-oxobutanoic acid + L-Glutamate (R01214, EC 2.6.1.42). Catalysed by branched-chain amino acid aminotransferase: Bcat (139814554).
- (S)-3-Methyl-2-oxopentanoic acid <=> L-Isoleucine. L-Isoleucine + 2-Oxoglutarate <=> (S)-3-Methyl-2-oxopentanoic acid + L-Glutamate (R02199, EC 2.6.1.42). Catalysed by branched-chain amino acid aminotransferase: Bcat.
- L-Methionine => S-Adenosyl-L-methionine. Orthophosphate + Diphosphate + S-Adenosyl-L-methionine <=> ATP + L-Methionine + H2O (R00177, EC 2.5.1.6). Catalysed by S-adenosylmethionine synthetase: Sam-s (139815289).
- D-Fructose 6-phosphate <=> D-Fructose 1,6-bisphosphate. ATP + D-Fructose 6-phosphate <=> ADP + D-Fructose 1,6-bisphosphate (R00756, EC 2.7.1.11). Catalysed by 6-phosphofructokinase 1: Pfk (139821128).
- D-Fructose 1,6-bisphosphate <=> D-Glyceraldehyde 3-phosphate. D-Fructose 1,6-bisphosphate <=> Glycerone phosphate + D-Glyceraldehyde 3-phosphate (R01068, EC 4.1.2.13). Catalysed by fructose-bisphosphate aldolase, class I: 139814868, Ald1 (139815323).
- Phenylpyruvate => L-Phenylalanine. L-Phenylalanine + 2-Oxoglutarate <=> Phenylpyruvate + L-Glutamate (R00694, EC 2.6.1.1). Catalysed by aspartate aminotransferase, cytoplasmic: Got1 (139808414); aspartate aminotransferase, mitochondrial: Got2 (139818659).
- 3-(4-Hydroxyphenyl)pyruvate => L-Tyrosine. L-Tyrosine + 2-Oxoglutarate <=> 3-(4-Hydroxyphenyl)pyruvate + L-Glutamate (R00734, EC 2.6.1.1). Catalysed by aspartate aminotransferase, cytoplasmic: Got1; aspartate aminotransferase, mitochondrial: Got2.
- D-Ribose 5-phosphate => 5-Phospho-alpha-D-ribose 1-diphosphate. ATP + D-Ribose 5-phosphate <=> AMP + 5-Phospho-alpha-D-ribose 1-diphosphate (R01049, EC 2.7.6.1). Catalysed by ribose-phosphate pyrophosphokinase: Prps (139814432).
- Pyruvate => Oxaloacetate. ATP + Pyruvate + HCO3- <=> ADP + Orthophosphate + Oxaloacetate (R00344, EC 6.4.1.1). Catalysed by pyruvate carboxylase: Pcb (139816464).
- L-Aspartate <=> Oxaloacetate. L-Aspartate + 2-Oxoglutarate <=> Oxaloacetate + L-Glutamate (R00355, EC 2.6.1.1). Catalysed by aspartate aminotransferase, cytoplasmic: Got1; aspartate aminotransferase, mitochondrial: Got2.
- L-Aspartate => L-Asparagine. ATP + L-Aspartate + L-Glutamine + H2O <=> AMP + Diphosphate + L-Asparagine + L-Glutamate (R00578, EC 6.3.5.4). Catalysed by asparagine synthase (glutamine-hydrolysing): Asns (139816822).
- L-Threonine <=> Glycine. L-Threonine <=> Glycine + Acetaldehyde (R00751, EC 4.1.2.48). Catalysed by threonine aldolase: 139811544.
- Glycine <=> L-Serine. 5,10-Methylenetetrahydrofolate + Glycine + H2O <=> Tetrahydrofolate + L-Serine (R00945, EC 2.1.2.1). Catalysed by glycine hydroxymethyltransferase: Shmt (139823461).
- (S)-1-Pyrroline-5-carboxylate => L-Proline. L-Proline + NAD+ <=> (S)-1-Pyrroline-5-carboxylate + NADH + H+ (R01248, EC 1.5.1.2). Catalysed by pyrroline-5-carboxylate reductase: 139818817, P5cr.
- L-Phenylalanine => L-Tyrosine. Tetrahydrobiopterin + L-Phenylalanine + Oxygen <=> Dihydrobiopterin + L-Tyrosine + H2O (R01795, EC 1.14.16.1). Catalysed by phenylalanine-4-hydroxylase: Hn (139809556).
- L-Leucine <=> 4-Methyl-2-oxopentanoate. L-Leucine + 2-Oxoglutarate <=> 4-Methyl-2-oxopentanoate + L-Glutamate (R01090, EC 2.6.1.42). Catalysed by branched-chain amino acid aminotransferase: Bcat.

Other genes on the map
- 139809305: glutamate synthase (NADH) [K00264; EC 1.4.1.14]

Modules complete in this genome
- Serine biosynthesis, glycerate-3P => serine (M00020)
- Cysteine biosynthesis, homocysteine + serine => cysteine (M00338)
- Citrate cycle, first carbon oxidation, oxaloacetate => 2-oxoglutarate (M00010)
- Glycolysis, core module involving three-carbon compounds (M00002)
- PRPP biosynthesis, ribose-5P => PRPP (M00005)
- Pentose phosphate pathway, non-oxidative phase, fructose-6P => ribose-5P (M00007)
- Proline biosynthesis, glutamate => proline (M00015)
